Histidine metabolism in Bifidobacterium thermophilum RBL67
Subsystem of EMBL GEMs Bifidobacterium thermophilum RBL67, a genome-scale metabolic model of Bifidobacterium thermophilum RBL67. It holds 10 reactions and 10 genes.
The model file names no subsystems; reactions are grouped by the subsystem or pathway that their identifiers have in BiGG, VMH, KEGG or MetaCyc, so a group may be only a fragment of its pathway.

- ATP + Alpha-D-Ribose 5-phosphate <-> AMP + H+ + 5-Phospho-alpha-D-ribose 1-diphosphate in the cytosol. Phosphoribosylpyrophosphate synthetase (EC 2.7.6.1), encoded by CQR48_RS08590 [WP_015451252_1].
- ATP + 5-Phospho-alpha-D-ribose 1-diphosphate -> Diphosphate + 1-(5-Phosphoribosyl)-ATP in the cytosol. ATP phosphoribosyltransferase (EC 2.4.2.17), encoded by WP_015450551.1.
- H2O + 1-(5-Phosphoribosyl)-ATP -> H+ + Diphosphate + 1-(5-Phosphoribosyl)-AMP in the cytosol. Phosphoribosyl-ATP pyrophosphatase (EC 3.6.1.31), encoded by WP_015450550.1.
- H2O + 1-(5-Phosphoribosyl)-AMP -> 1-(5-Phosphoribosyl)-5-[(5-phosphoribosylamino)methylideneamino]imidazole-4-carboxamide in the cytosol. Phosphoribosyl-AMP cyclohydrolase (EC 3.5.4.19), encoded by hisI [WP_015450543_1].
- 1-(5-Phosphoribosyl)-5-[(5-phosphoribosylamino)methylideneamino]imidazole-4-carboxamide <-> 5-[(5-phospho-1-deoxyribulos-1-ylamino)methylideneamino]-1-(5-phosphoribosyl)imidazole-4-carboxamide in the cytosol. 1-(5-phosphoribosyl)-5-[(5-phosphoribosylamino)methylideneamino)imidazole-4-carboxamide isomerase (EC 5.3.1.16), encoded by priA [WP_015450118_1].
- L-Glutamine + 5-[(5-phospho-1-deoxyribulos-1-ylamino)methylideneamino]-1-(5-phosphoribosyl)imidazole-4-carboxamide -> 5-Amino-1-(5-Phospho-D-ribosyl)imidazole-4-carboxamide + D-erythro-1-(Imidazol-4-yl)glycerol 3-phosphate + L-Glutamate + H+ in the cytosol. Imidazole-glycerol-3-phosphate synthase (EC 4.1.3.-), encoded by hisF [WP_015450542_1].
- D-erythro-1-(Imidazol-4-yl)glycerol 3-phosphate -> H2O + 3-(Imidazol-4-yl)-2-oxopropyl phosphate in the cytosol. Imidazoleglycerol-phosphate dehydratase (EC 4.2.1.19), encoded by hisB [WP_015450115_1].
- L-Glutamate + 3-(Imidazol-4-yl)-2-oxopropyl phosphate -> 2-Oxoglutarate + L-Histidinol phosphate in the cytosol. Histidinol-phosphate transaminase (EC 2.6.1.9), encoded by WP_015450114.1 or WP_015450989.1.
- H2O + L-Histidinol phosphate -> L-Histidinol + Phosphate in the cytosol. Histidinol-phosphatase (EC 3.1.3.15), no gene assigned.
- H2O + L-Histidinol + 2 NAD+ -> 3 H+ + L-Histidine + 2 NADH in the cytosol. Histidinol dehydrogenase (EC 1.1.1.23), encoded by WP_015450113.1.